Butanoate metabolism in Streptococcus agalactiae CCUG 29782
Subsystem of AGORA2 Streptococcus agalactiae CCUG 29782, a genome-scale metabolic model of Streptococcus agalactiae CCUG 29782, version 2.01. It holds 5 reactions and 10 genes.

1. acetolactate decarboxylase, EC 4.1.1.5
   (S)-2-Acetolactate + H+ → (R)-Acetoin + CO2  (cytosol)
   Genes: WP_000005484.1 or SAG0056_RS0101990
   MetaNetX MNXR79588

2. acetoin dehydrogenase complex, EC 2.3.1.190
   (R)-Acetoin + CoA + NAD+ ⇌ Acetaldehyde + Acetyl-CoA + H+ + NADH  (cytosol)
   Genes: SAG0056_RS0109215 and SAG0056_RS0109220 and SAG0056_RS0109210 and SAG0056_RS0109205
   MetaNetX MNXR9077

3. R R butanediol dehydrogenase, EC 1.1.1.4
   R R 2 3 Butanediol + NAD+ ⇌ (R)-Acetoin + H+ + NADH  (cytosol)
   Genes: SAG0056_RS0100830
   MetaNetX MNXR79587

4. acetoacetyl-CoA reductase reversible
   Acetoacetyl-CoA + H+ + NADPH → (S)-3-hydroxybutanoyl-CoA(4-) + NADP+  (cytosol)
   Genes: (WP_000153119.1 or SAG0056_RS0104640) or (WP_000153119.1 or SAG0056_RS0104640)

5. succinate-semialdehyde dehydrogenase (NAD), reversible, EC 1.2.1.16, 1.2.1.24
   H2O + NAD+ + Succinic semialdehyde ⇌ 2 H+ + NADH + Succinate  (cytosol)
   Genes: SAG0056_RS0108545
   MetaNetX MNXR4909